A KEGG organism pathway
Organism: Spirosoma sp. SC4-14 (Prokaryotes > Bacteria > Bacteroidota > Spirosoma)
The steps and any description are KEGG's general ones. This genome's genes are matched to them by orthology.
Only part of this genome's gene assignments is listed here.

[Genes]
- WBJ53_18250: glycoside hydrolase family 30 beta sandwich domain-containing protein [K01201; EC 3.2.1.45]
- WBJ53_06810: alpha-L-fucosidase [K01206; EC 3.2.1.51]
- WBJ53_08490: alpha-L-fucosidase [K01206; EC 3.2.1.51]
- WBJ53_17390: alpha-L-fucosidase [K01206; EC 3.2.1.51]
- WBJ53_33325: alpha-L-fucosidase [K01206; EC 3.2.1.51]

This pathway is Lysosome - Spirosoma sp. SC4-14.
KEGG pathway spio04142
Class: Cellular Processes > Transport and catabolism
